ecoli (jotech/gapseq): sitosterol degradation to androstenedione
Organism: an organism or community that the file does not name
22 reactions and 5 genes.

1. Succinyl-CoA:acetyl-CoA C-acyltransferase, EC 2.3.1.16, 2.3.1.9
   CoA + 3-Oxoadipyl-CoA -> Acetyl-CoA + Succinyl-CoA  (cytosol)
   Genes: NP_415915.1 or NP_416728.1 or NP_416844.1 or NP_417321.2 or YP_026272.1

2. acetyl-CoA:propanoyl-CoA 2-C-acetyltransferase, EC 2.3.1.16, 2.3.1.9
   Acetyl-CoA + Propionyl-CoA <-> CoA + 2-Methylacetoacetyl-CoA  (cytosol)
   Genes: NP_415915.1 or NP_416728.1 or NP_416844.1 or NP_417321.2 or YP_026272.1

3. butanoyl-CoA:acetyl-CoA C-butanoyltransferase, EC 2.3.1.16, 2.3.1.9
   Acetyl-CoA + Butyryl-CoA <-> CoA + 3-Oxohexanoyl-CoA  (cytosol)
   Genes: NP_415915.1 or NP_416728.1 or NP_416844.1 or NP_417321.2 or YP_026272.1

4. Octanoyl-CoA:acetyl-CoA C-acyltransferase, EC 2.3.1.16, 2.3.1.9
   Acetyl-CoA + Octanoyl-CoA <-> CoA + 3-Oxodecanoyl-CoA  (cytosol)
   Genes: NP_415915.1 or NP_416728.1 or NP_416844.1 or NP_417321.2 or YP_026272.1

5. myristoyl-CoA:acetylCoA C-myristoyltransferase, EC 2.3.1.16, 2.3.1.9
   Acetyl-CoA + Myristoyl-CoA <-> CoA + 3-Oxopalmitoyl-CoA  (cytosol)
   Genes: NP_415915.1 or NP_416728.1 or NP_416844.1 or NP_417321.2 or YP_026272.1

6. Decanoyl-CoA:acetyl-CoA C-acyltransferase, EC 2.3.1.16, 2.3.1.9
   Acetyl-CoA + Decanoyl-CoA <-> CoA + 3-Oxododecanoyl-CoA  (cytosol)
   Genes: NP_415915.1 or NP_416728.1 or NP_416844.1 or NP_417321.2 or YP_026272.1

7. Hexanoyl-CoA:acetyl-CoA C-acyltransferase, EC 2.3.1.16, 2.3.1.9
   Acetyl-CoA + Hexanoyl-CoA <-> CoA + 3-Oxooctanoyl-CoA  (cytosol)
   Genes: NP_415915.1 or NP_416728.1 or NP_416844.1 or NP_417321.2 or YP_026272.1

8. rxn03796, EC 2.3.1.16, 2.3.1.9
   CoA + Benzoyl acetyl-CoA <-> H+ + Acetyl-CoA + Benzoyl-CoA  (cytosol)
   Genes: NP_415915.1 or NP_416728.1 or NP_416844.1 or NP_417321.2 or YP_026272.1

9. Acyl-CoA:acetyl-CoA C-acyltransferase, EC 2.3.1.16, 2.3.1.9
   Acetyl-CoA + Acyl-CoA <-> CoA + 3-Oxoacyl-CoA  (cytosol)
   Genes: NP_415915.1 or NP_416728.1 or NP_416844.1 or NP_417321.2 or YP_026272.1

10. Lauroyl-CoA:acetyl-CoA C-acyltransferase, EC 2.3.1.16, 2.3.1.9
   Acetyl-CoA + Lauroyl-CoA <-> CoA + 3-Oxotetradecanoyl-CoA  (cytosol)
   Genes: NP_415915.1 or NP_416728.1 or NP_416844.1 or NP_417321.2 or YP_026272.1

11. rxn07681, EC 2.3.1.16, 2.3.1.9
   Acetyl-CoA + OPC6-CoA <-> CoA + 3-Oxo-OPC8-CoA  (cytosol)
   Genes: NP_415915.1 or NP_416728.1 or NP_416844.1 or NP_417321.2 or YP_026272.1

12. rxn07685, EC 2.3.1.16, 2.3.1.9
   Acetyl-CoA + OPC4-CoA <-> CoA + 3-Oxo-OPC6-CoA  (cytosol)
   Genes: NP_415915.1 or NP_416728.1 or NP_416844.1 or NP_417321.2 or YP_026272.1

13. rxn07689, EC 2.3.1.16, 2.3.1.9
   Acetyl-CoA + (+)-7-Isojasmonic acid CoA <-> CoA + 3-Oxo-OPC4-CoA  (cytosol)
   Genes: NP_415915.1 or NP_416728.1 or NP_416844.1 or NP_417321.2 or YP_026272.1

14. rxn07727, EC 2.3.1.16, 2.3.1.9
   Acetyl-CoA + (4Z,7Z,10Z,13Z,16Z,19Z)-Docosahexaenoyl-CoA <-> CoA + (6Z,9Z,12Z,15Z,18Z,21Z)-3-Oxotetracosahexa-6,9,12,15,18,21-enoyl-CoA  (cytosol)
   Genes: NP_415915.1 or NP_416728.1 or NP_416844.1 or NP_417321.2 or YP_026272.1

15. rxn07743, EC 2.3.1.16, 2.3.1.9
   Acetyl-CoA + (4Z,7Z,10Z,13Z,16Z)-Docosapentaenoyl-CoA <-> CoA + (6Z,9Z,12Z,15Z,18Z)-3-Oxotetracosapenta-6,9,12,15,18-enoyl-CoA  (cytosol)
   Genes: NP_415915.1 or NP_416728.1 or NP_416844.1 or NP_417321.2 or YP_026272.1

16. 7-methyl-3-oxo-6-octenoyl-CoA:acetyl-CoA C-acyltransferase, EC 2.3.1.16, 2.3.1.9
   CoA + 7-Methyl-3-oxo-6-octenoyl-CoA <-> Acetyl-CoA + 5-Methylhex-4-enoyl-CoA  (cytosol)
   Genes: NP_415915.1 or NP_416728.1 or NP_416844.1 or NP_417321.2 or YP_026272.1

17. 3-methylcrotonyl-CoA:acetyl-CoA C-acyltransferase, EC 2.3.1.16, 2.3.1.9
   CoA + 5-Methyl-3-oxo-4-hexenoyl-CoA <-> H+ + Acetyl-CoA + Dimethylacryloyl-CoA  (cytosol)
   Genes: NP_415915.1 or NP_416728.1 or NP_416844.1 or NP_417321.2 or YP_026272.1

18. 3-ketoacyl-CoA thiolase, EC 2.3.1.16, 2.3.1.9
   CoA + 3-Oxostearoyl-CoA -> H+ + Acetyl-CoA + Palmitoyl-CoA  (cytosol)
   Genes: NP_415915.1 or NP_416728.1 or NP_416844.1 or NP_417321.2 or YP_026272.1

19. 3alpha,7alpha,12alpha-trihydroxy-5beta-cholanoyl-CoA:propanoyl-CoA C-acyltransferase, EC 2.3.1.176
   Propionyl-CoA + Choloyl-CoA <-> CoA + 3alpha,7alpha,12alpha-Trihydroxy-5beta-24-oxocholestanoyl-CoA  (cytosol)
   Genes: NP_415915.1 or NP_416728.1 or NP_417321.2 or YP_026272.1

20. acetyl-CoA C-acyltransferase, putative / 3-ketoacyl-CoA thiolase, putative, EC 2.3.1.16, 2.3.1.9
   CoA + 3alpha,7alpha-Dihydroxy-5beta-24-oxocholestanoyl-CoA -> Propionyl-CoA + Chenodeoxyglycocholoyl-CoA  (cytosol)
   Genes: NP_415915.1 or NP_416728.1 or NP_416844.1 or NP_417321.2 or YP_026272.1

21. 4,8,12-Trimethyltridecanoyl-CoA:propanoyl-CoA C2-4,8,12-trimethyltridecanoyltransferase, EC 2.3.1.176
   Propionyl-CoA + 4,8,12-Trimethyltridecanoyl-CoA <-> CoA + 3-Oxopristanoyl-CoA  (cytosol)
   Genes: NP_415915.1 or NP_416728.1 or NP_417321.2 or YP_026272.1

22. Propanoyl-CoA:acetyl-CoA C-acyltransferase, EC 2.3.1.176
   Propionyl-CoA + Chenodeoxycholoyl-CoA <-> CoA + 3alpha,7alpha-Dihydroxy-5beta-24-oxocholestanoyl-CoA  (cytosol)
   Genes: NP_415915.1 or NP_416728.1 or NP_417321.2 or YP_026272.1

Genes: NP_415915.1, NP_416728.1, NP_416844.1, NP_417321.2, YP_026272.1